A KEGG organism pathway
Organism: Paenilisteria newyorkensis (Prokaryotes > Bacteria > Bacilli > Paenilisteria)
Genes are placed on KEGG's reference pathway by orthology. The organism may not use every step.

Reaction sequence 1:
Step 1: Acetyl-[acyl-carrier protein] + Malonyl-[acyl-carrier protein] => Acetoacetyl-[acp]. Acetyl-[acyl-carrier protein] + Malonyl-[acyl-carrier protein] <=> Acetoacetyl-[acp] + CO2 + Acyl-carrier protein (R04355, EC 2.3.1.179). Catalysed by 3-oxoacyl-[acyl-carrier-protein] synthase II: fabF (OTR81_08730).
Step 2: Acetoacetyl-[acp] => (3R)-3-Hydroxybutanoyl-[acyl-carrier protein]. (3R)-3-Hydroxybutanoyl-[acyl-carrier protein] + NADP+ <=> Acetoacetyl-[acp] + NADPH + H+ (R04533, EC 1.1.1.100). Catalysed by 3-oxoacyl-[acyl-carrier protein] reductase: OTR81_12830, fabG (OTR81_13950).
Step 3: (3R)-3-Hydroxybutanoyl-[acyl-carrier protein] => But-2-enoyl-[acyl-carrier protein]. (3R)-3-Hydroxybutanoyl-[acyl-carrier protein] <=> But-2-enoyl-[acyl-carrier protein] + H2O (R04428, EC 4.2.1.59). Catalysed by 3-hydroxyacyl-[acyl-carrier-protein] dehydratase: fabZ (OTR81_02320).
Step 4: But-2-enoyl-[acyl-carrier protein] => Butyryl-[acp]. Butyryl-[acp] + NAD+ <=> But-2-enoyl-[acyl-carrier protein] + NADH + H+ (R04429, EC 1.3.1.9). Catalysed by enoyl-[acyl-carrier protein] reductase I: fabI (OTR81_15905); enoyl-[acyl-carrier protein] reductase II: OTR81_09385. Alternatively: Butyryl-[acp] + NADP+ <=> But-2-enoyl-[acyl-carrier protein] + NADPH + H+ (R04430, EC 1.3.1.10, 1.3.1.104). Catalysed by enoyl-[acyl-carrier protein] reductase I: fabI; enoyl-[acyl-carrier protein] reductase III: fabL (OTR81_11055).
Step 5: Butyryl-[acp] + Malonyl-[acyl-carrier protein] => 3-Oxohexanoyl-[acp]. Butyryl-[acp] + Malonyl-[acyl-carrier protein] <=> 3-Oxohexanoyl-[acp] + CO2 + Acyl-carrier protein (R04952, EC 2.3.1.179). Catalysed by 3-oxoacyl-[acyl-carrier-protein] synthase II: fabF.
Step 6: 3-Oxohexanoyl-[acp] => (3R)-3-Hydroxyhexanoyl-[acyl-carrier protein]. (3R)-3-Hydroxyhexanoyl-[acyl-carrier protein] + NADP+ <=> 3-Oxohexanoyl-[acp] + NADPH + H+ (R04953, EC 1.1.1.100). Catalysed by 3-oxoacyl-[acyl-carrier protein] reductase: OTR81_12830, fabG.
Step 7: (3R)-3-Hydroxyhexanoyl-[acyl-carrier protein] => trans-Hex-2-enoyl-[acp]. (3R)-3-Hydroxyhexanoyl-[acyl-carrier protein] <=> trans-Hex-2-enoyl-[acp] + H2O (R04954, EC 4.2.1.59). Catalysed by 3-hydroxyacyl-[acyl-carrier-protein] dehydratase: fabZ.
Step 8: trans-Hex-2-enoyl-[acp] => Hexanoyl-[acp]. Hexanoyl-[acp] + NAD+ <=> trans-Hex-2-enoyl-[acp] + NADH + H+ (R04955, EC 1.3.1.9). Catalysed by enoyl-[acyl-carrier protein] reductase I: fabI; enoyl-[acyl-carrier protein] reductase II: OTR81_09385. Alternatively: Hexanoyl-[acp] + NADP+ <=> trans-Hex-2-enoyl-[acp] + NADPH + H+ (R04956, EC 1.3.1.10, 1.3.1.104). Catalysed by enoyl-[acyl-carrier protein] reductase I: fabI; enoyl-[acyl-carrier protein] reductase III: fabL.
Step 9: Hexanoyl-[acp] + Malonyl-[acyl-carrier protein] => 3-Oxooctanoyl-[acp]. Hexanoyl-[acp] + Malonyl-[acyl-carrier protein] <=> 3-Oxooctanoyl-[acp] + CO2 + Acyl-carrier protein (R04957, EC 2.3.1.179). Catalysed by 3-oxoacyl-[acyl-carrier-protein] synthase II: fabF.
Step 10: 3-Oxooctanoyl-[acp] => (3R)-3-Hydroxyoctanoyl-[acyl-carrier protein]. (3R)-3-Hydroxyoctanoyl-[acyl-carrier protein] + NADP+ <=> 3-Oxooctanoyl-[acp] + NADPH + H+ (R04536, EC 1.1.1.100). Catalysed by 3-oxoacyl-[acyl-carrier protein] reductase: OTR81_12830, fabG.
Step 11: (3R)-3-Hydroxyoctanoyl-[acyl-carrier protein] => trans-Oct-2-enoyl-[acp]. (3R)-3-Hydroxyoctanoyl-[acyl-carrier protein] <=> trans-Oct-2-enoyl-[acp] + H2O (R04537, EC 4.2.1.59). Catalysed by 3-hydroxyacyl-[acyl-carrier-protein] dehydratase: fabZ.
Step 12: trans-Oct-2-enoyl-[acp] => Octanoyl-[acp]. Octanoyl-[acp] + NAD+ <=> trans-Oct-2-enoyl-[acp] + NADH + H+ (R04958, EC 1.3.1.9). Catalysed by enoyl-[acyl-carrier protein] reductase I: fabI; enoyl-[acyl-carrier protein] reductase II: OTR81_09385. Alternatively: Octanoyl-[acp] + NADP+ <=> trans-Oct-2-enoyl-[acp] + NADPH + H+ (R04959, EC 1.3.1.10, 1.3.1.104). Catalysed by enoyl-[acyl-carrier protein] reductase I: fabI; enoyl-[acyl-carrier protein] reductase III: fabL.
Step 13: Octanoyl-[acp] + Malonyl-[acyl-carrier protein] => 3-Oxodecanoyl-[acp]. Octanoyl-[acp] + Malonyl-[acyl-carrier protein] <=> 3-Oxodecanoyl-[acp] + CO2 + Acyl-carrier protein (R04960, EC 2.3.1.179). Catalysed by 3-oxoacyl-[acyl-carrier-protein] synthase II: fabF.
Step 14: 3-Oxodecanoyl-[acp] => (3R)-3-Hydroxydecanoyl-[acyl-carrier protein]. (3R)-3-Hydroxydecanoyl-[acyl-carrier protein] + NADP+ <=> 3-Oxodecanoyl-[acp] + NADPH (R04534, EC 1.1.1.100). Catalysed by 3-oxoacyl-[acyl-carrier protein] reductase: OTR81_12830, fabG.
Step 15: (3R)-3-Hydroxydecanoyl-[acyl-carrier protein] => trans-Dec-2-enoyl-[acp]. (3R)-3-Hydroxydecanoyl-[acyl-carrier protein] <=> trans-Dec-2-enoyl-[acp] + H2O (R04535, EC 4.2.1.59). Catalysed by 3-hydroxyacyl-[acyl-carrier-protein] dehydratase: fabZ.
Step 16: trans-Dec-2-enoyl-[acp] => Decanoyl-[acp]. Decanoyl-[acp] + NAD+ <=> trans-Dec-2-enoyl-[acp] + NADH + H+ (R04961, EC 1.3.1.9). Catalysed by enoyl-[acyl-carrier protein] reductase I: fabI; enoyl-[acyl-carrier protein] reductase II: OTR81_09385. Alternatively: Decanoyl-[acp] + NADP+ <=> trans-Dec-2-enoyl-[acp] + NADPH + H+ (R04962, EC 1.3.1.10, 1.3.1.104). Catalysed by enoyl-[acyl-carrier protein] reductase I: fabI; enoyl-[acyl-carrier protein] reductase III: fabL.
Step 17: Decanoyl-[acp] + Malonyl-[acyl-carrier protein] => 3-Oxododecanoyl-[acp]. Decanoyl-[acp] + Malonyl-[acyl-carrier protein] <=> 3-Oxododecanoyl-[acp] + CO2 + Acyl-carrier protein (R04963, EC 2.3.1.179). Catalysed by 3-oxoacyl-[acyl-carrier-protein] synthase II: fabF.
Step 18: 3-Oxododecanoyl-[acp] => (3R)-3-Hydroxydodecanoyl-[acyl-carrier protein]. (3R)-3-Hydroxydodecanoyl-[acyl-carrier protein] + NADP+ <=> 3-Oxododecanoyl-[acp] + NADPH + H+ (R04964, EC 1.1.1.100). Catalysed by 3-oxoacyl-[acyl-carrier protein] reductase: OTR81_12830, fabG.
Step 19: (3R)-3-Hydroxydodecanoyl-[acyl-carrier protein] => trans-Dodec-2-enoyl-[acp]. (3R)-3-Hydroxydodecanoyl-[acyl-carrier protein] <=> trans-Dodec-2-enoyl-[acp] + H2O (R04965, EC 4.2.1.59). Catalysed by 3-hydroxyacyl-[acyl-carrier-protein] dehydratase: fabZ.
Step 20: trans-Dodec-2-enoyl-[acp] => Dodecanoyl-[acyl-carrier protein]. Dodecanoyl-[acyl-carrier protein] + NAD+ <=> trans-Dodec-2-enoyl-[acp] + NADH + H+ (R04724, EC 1.3.1.9). Catalysed by enoyl-[acyl-carrier protein] reductase I: fabI; enoyl-[acyl-carrier protein] reductase II: OTR81_09385. Alternatively: Dodecanoyl-[acyl-carrier protein] + NADP+ <=> trans-Dodec-2-enoyl-[acp] + NADPH + H+ (R04725, EC 1.3.1.10, 1.3.1.104). Catalysed by enoyl-[acyl-carrier protein] reductase I: fabI; enoyl-[acyl-carrier protein] reductase III: fabL.
Step 21: Dodecanoyl-[acyl-carrier protein] + Malonyl-[acyl-carrier protein] => 3-Oxotetradecanoyl-[acp]. Dodecanoyl-[acyl-carrier protein] + Malonyl-[acyl-carrier protein] <=> 3-Oxotetradecanoyl-[acp] + CO2 + Acyl-carrier protein (R04726, EC 2.3.1.179). Catalysed by 3-oxoacyl-[acyl-carrier-protein] synthase II: fabF.
Step 22: 3-Oxotetradecanoyl-[acp] => (3R)-3-Hydroxytetradecanoyl-[acyl-carrier protein]. (3R)-3-Hydroxytetradecanoyl-[acyl-carrier protein] + NADP+ <=> 3-Oxotetradecanoyl-[acp] + NADPH + H+ (R04566, EC 1.1.1.100). Catalysed by 3-oxoacyl-[acyl-carrier protein] reductase: OTR81_12830, fabG.
Step 23: (3R)-3-Hydroxytetradecanoyl-[acyl-carrier protein] => trans-Tetradec-2-enoyl-[acp]. (3R)-3-Hydroxytetradecanoyl-[acyl-carrier protein] <=> trans-Tetradec-2-enoyl-[acp] + H2O (R04568, EC 4.2.1.59). Catalysed by 3-hydroxyacyl-[acyl-carrier-protein] dehydratase: fabZ.
Step 24: trans-Tetradec-2-enoyl-[acp] => Tetradecanoyl-[acp]. Tetradecanoyl-[acp] + NAD+ <=> trans-Tetradec-2-enoyl-[acp] + NADH + H+ (R04966, EC 1.3.1.9). Catalysed by enoyl-[acyl-carrier protein] reductase I: fabI; enoyl-[acyl-carrier protein] reductase II: OTR81_09385. Alternatively: Tetradecanoyl-[acp] + NADP+ <=> trans-Tetradec-2-enoyl-[acp] + NADPH + H+ (R04967, EC 1.3.1.10, 1.3.1.104). Catalysed by enoyl-[acyl-carrier protein] reductase I: fabI; enoyl-[acyl-carrier protein] reductase III: fabL.
Step 25: Tetradecanoyl-[acp] + Malonyl-[acyl-carrier protein] => 3-Oxohexadecanoyl-[acp]. Tetradecanoyl-[acp] + Malonyl-[acyl-carrier protein] <=> 3-Oxohexadecanoyl-[acp] + CO2 + Acyl-carrier protein (R04968, EC 2.3.1.179). Catalysed by 3-oxoacyl-[acyl-carrier-protein] synthase II: fabF.
Step 26: 3-Oxohexadecanoyl-[acp] => (3R)-3-Hydroxypalmitoyl-[acyl-carrier protein]. (3R)-3-Hydroxypalmitoyl-[acyl-carrier protein] + NADP+ <=> 3-Oxohexadecanoyl-[acp] + NADPH + H+ (R04543, EC 1.1.1.100). Catalysed by 3-oxoacyl-[acyl-carrier protein] reductase: OTR81_12830, fabG.
Step 27: (3R)-3-Hydroxypalmitoyl-[acyl-carrier protein] => trans-Hexadec-2-enoyl-[acp]. (3R)-3-Hydroxypalmitoyl-[acyl-carrier protein] <=> trans-Hexadec-2-enoyl-[acp] + H2O (R04544, EC 4.2.1.59). Catalysed by 3-hydroxyacyl-[acyl-carrier-protein] dehydratase: fabZ.
Step 28: trans-Hexadec-2-enoyl-[acp] => Hexadecanoyl-[acp]. Hexadecanoyl-[acp] + NAD+ <=> trans-Hexadec-2-enoyl-[acp] + NADH + H+ (R04969, EC 1.3.1.9). Catalysed by enoyl-[acyl-carrier protein] reductase I: fabI; enoyl-[acyl-carrier protein] reductase II: OTR81_09385. Alternatively: Hexadecanoyl-[acp] + NADP+ <=> trans-Hexadec-2-enoyl-[acp] + NADPH + H+ (R04970, EC 1.3.1.10, 1.3.1.104). Catalysed by enoyl-[acyl-carrier protein] reductase I: fabI; enoyl-[acyl-carrier protein] reductase III: fabL.

Reaction sequence 2 (genes listed for only part of it):
Step 1: Acetyl-CoA => Malonyl-CoA. ATP + Acetyl-CoA + HCO3- <=> ADP + Orthophosphate + Malonyl-CoA (R00742, EC 6.4.1.2). Catalysed by acetyl-CoA carboxylase, biotin carboxylase subunit: accC (OTR81_13015); acetyl-CoA carboxylase carboxyl transferase subunit alpha: OTR81_11820; acetyl-CoA carboxylase carboxyl transferase subunit beta: accD (OTR81_11815); acetyl-CoA carboxylase biotin carboxyl carrier protein: accB (OTR81_13020).
Step 2: Malonyl-CoA => Malonyl-[acyl-carrier protein]. Malonyl-CoA + Acyl-carrier protein <=> CoA + Malonyl-[acyl-carrier protein] (R01626, EC 2.3.1.39). Catalysed by [acyl-carrier-protein] S-malonyltransferase: fabD (OTR81_13955).
Step 3: From the substrate of step 1: Acetyl-CoA => Acetyl-[acyl-carrier protein]. Reaction R01624. No gene is listed for this step.
Step 4: Acetyl-[acyl-carrier protein] + Malonyl-[acyl-carrier protein] => Acetoacetyl-[acp]. Reaction R04355 (fabF), as in step 1 of reaction sequence 1.
- Alternative to steps 3-4: Acetyl-CoA + Malonyl-[acyl-carrier protein] => Acetoacetyl-[acp]. Acetyl-CoA + Malonyl-[acyl-carrier protein] <=> Acetoacetyl-[acp] + CoA + CO2 (R10707, EC 2.3.1.180). Catalysed by 3-oxoacyl-[acyl-carrier-protein] synthase III: OTR81_08725.

Further reactions:
- Hexadecanoyl-[acp] => 3-Oxostearoyl-[acp]. Hexadecanoyl-[acp] + Malonyl-[acyl-carrier protein] <=> 3-Oxostearoyl-[acp] + Acyl-carrier protein + CO2 (R07762, EC 2.3.1.179). Catalysed by 3-oxoacyl-[acyl-carrier-protein] synthase II: fabF.
- 3-Oxostearoyl-[acp] => (3R)-3-Hydroxyoctadecanoyl-[acyl-carrier protein]. 3-Oxostearoyl-[acp] + NADPH + H+ <=> (3R)-3-Hydroxyoctadecanoyl-[acyl-carrier protein] + NADP+ (R07763, EC 1.1.1.100). Catalysed by 3-oxoacyl-[acyl-carrier protein] reductase: OTR81_12830, fabG.
- (3R)-3-Hydroxyoctadecanoyl-[acyl-carrier protein] => (2E)-Octadecenoyl-[acp]. (3R)-3-Hydroxyoctadecanoyl-[acyl-carrier protein] <=> (2E)-Octadecenoyl-[acp] + H2O (R07764, EC 2.3.1.-, 4.2.1.-). Catalysed by 3-hydroxyacyl-[acyl-carrier-protein] dehydratase: fabZ.
- (2E)-Octadecenoyl-[acp] => Octadecanoyl-[acyl-carrier protein]. (2E)-Octadecenoyl-[acp] + NADH + H+ <=> Octadecanoyl-[acyl-carrier protein] + NAD+ (R07765, EC 1.3.1.9). Catalysed by enoyl-[acyl-carrier protein] reductase I: fabI; enoyl-[acyl-carrier protein] reductase II: OTR81_09385.

Name of this pathway: Fatty acid metabolism - Paenilisteria newyorkensis
KEGG pathway lnw01212
Class: Pathway map

Modules complete in this genome:
- Fatty acid biosynthesis, initiation (M00082)
- Fatty acid biosynthesis, elongation (M00083)
